One subsystem of Gut microbiome atlas model msp_0506, a genome-scale metabolic model of Dorea formicigenerans (metagenomic species pangenome msp_0506): 4 reactions.
The model file names no subsystems; reactions are grouped by the subsystem or pathway that their identifiers have in BiGG, VMH, KEGG or MetaCyc, so a group may be only a fragment of its pathway.

- GDP-mannose → H2O + GDP-4-dehydro-D-rhamnose in the cytosol. GDPmannose 4,6-hydro-lyase (EC 4.2.1.47), no gene assigned.
- H+ + D-Fructose + Protein N-pros-phosphohistidine → D-fructose-1-phosphate + Protein histidine in the cytosol. Protein-N(pai)-phosphohistidine:sugar N(pai)-phosphotransferase (EC 2.7.1.69), no gene assigned.
- ATP + D-fructose-1-phosphate → ADP + D-fructose-1,6-bisphosphate in the cytosol. ATP:D-fructose-1-phosphate 6-phosphotransferase (EC 2.7.1.56), no gene assigned.
- D-fructose-1-phosphate → Glycerone-phosphate + D-Glyceraldehyde in the cytosol. D-Fructose 1-phosphate D-glyceraldehyde-3-phosphate-lyase (EC 4.1.2.13), no gene assigned.

Subsystem: Fructose and mannose metabolism